Lysine biosynthesis in Alistipes sp. Zagget8 (metagenomic species pangenome msp_1241)
Subsystem of Gut microbiome atlas model msp_1241, a genome-scale metabolic model of Alistipes sp. Zagget8 (metagenomic species pangenome msp_1241). It holds 10 reactions.
The model file names no subsystems; reactions are grouped by the subsystem or pathway that their identifiers have in BiGG, VMH, KEGG or MetaCyc, so a group may be only a fragment of its pathway.

1. N6-(L-1,3-Dicarboxypropyl)-L-lysine:NAD+ oxidoreductase (rxn00510), EC 1.5.1.7
   NADH + 2-Oxoglutarate + L-Lysine + H+ → H2O + NAD + Saccharopine  (cytosol)

2. L-2-Aminoadipate:2-oxoglutarate aminotransferase (rxn01423), EC 2.6.1.39
   2-Oxoglutarate + L-2-Aminoadipate ⇌ L-Glutamate + 2-Oxoadipate  (cytosol)

3. Acetyl-L,L-diaminopimelate aminotransferase (rxn03086), EC 2.6.1.-
   2-Oxoglutarate + N-acetyl-LL-2,6-diaminopimelate ⇌ L-Glutamate + L-2-Acetamido-6-oxopimelate  (cytosol)

4. N-Succinyl-L-2,6-diaminoheptanedioate:2-ocoglytarate (rxn03087), EC 2.6.1.17
   2-Oxoglutarate + N-Succinyl-L-2,6-diaminopimelate ⇌ L-Glutamate + N-Succinyl-L-2-amino-6-oxopimelate  (cytosol)

5. Acetyl-CoA:L-2,3,4,5-tetrahydrodipicolinate N2-acetyltransferase (rxn03030), EC 2.3.1.89
   H2O + Acetyl-CoA + tetrahydrodipicolinate ⇌ CoA + L-2-Acetamido-6-oxopimelate  (cytosol)

6. N6-Acetyl-LL-2,6-diaminoheptanedioate amidohydrolase (rxn01972), EC 3.5.1.47
   H2O + N-acetyl-LL-2,6-diaminopimelate → Acetate + LL-2,6-Diaminopimelate  (cytosol)

7. LL-2,6-Diaminoheptanedioate 2-epimerase (rxn01974), EC 5.1.1.7
   LL-2,6-Diaminopimelate ⇌ meso-2,6-Diaminopimelate  (cytosol)

8. UDP-N-acetylmuramoyl-L-alanyl-D-glutamate:meso-2,6- (rxn02011), EC 6.3.2.13
   ATP + meso-2,6-Diaminopimelate + UDP-N-acetylmuramoyl-L-alanyl-D-glutamate → ADP + Phosphate + H+ + UDP-N-acetylmuramoyl-L-alanyl-D-gamma-glutamyl-meso-2-6-diaminopimelate  (cytosol)

9. UDP-N-acetylmuramoyl-L-alanyl-D-glutamyl-meso-2,6- (rxn03164), EC 6.3.2.10, 6.3.2.15
   ATP + Ala-Ala + UDP-N-acetylmuramoyl-L-alanyl-D-gamma-glutamyl-meso-2-6-diaminopimelate → ADP + Phosphate + H+ + UDP-N-acetylmuramoyl-L-alanyl-D-glutamyl-6-carboxy-L-lysyl-D-alanyl- D-alanine  (cytosol)

10. 2,3,4,5-Tetrahydrodipicolinate:NADP+ oxidoreductase (rxn02929), EC 1.3.1.26
   NADP + tetrahydrodipicolinate ⇌ NADPH + H+ + Dihydrodipicolinate  (cytosol)